Terpenoid backbone biosynthesis - Pseudoalteromonas sp. CF6-2
KEGG pathway pscf00900
Organism: Pseudoalteromonas sp. CF6-2 (Prokaryotes > Bacteria > other Gammaproteobacteria > Pseudoalteromonas)
Projected from a reference pathway through KEGG orthologs, so not all of it need apply to this organism.
Only part of this genome's gene assignments is listed here.
Class: Metabolism > Metabolism of terpenoids and polyketides

Terpenoids, also known as isoprenoids, are a large class of natural products consisting of isoprene (C5) units. There are two biosynthetic pathways, the mevalonate pathway and the non-mevalonate pathway or the MEP/DOXP pathway, for the terpenoid building blocks: isopentenyl diphosphate (IPP) and dimethylallyl diphosphate (DMAPP). The action of prenyltransferases then generates higher-order building blocks: geranyl diphosphate (GPP), farsenyl diphosphate (FPP), and geranylgeranyl diphosphate (GGPP), which are the precursors of monoterpenoids (C10), sesquiterpenoids (C15), and diterpenoids (C20), respectively. Condensation of these building blocks gives rise to the precursors of sterols (C30) and carotenoids (C40). The MEP/DOXP pathway is absent in higher animals and fungi, but in green plants the MEP/DOXP and mevalonate pathways co-exist in separate cellular compartments. The MEP/DOXP pathway, operating in the plastids, is responsible for the formation of essential oil monoterpenes and linalyl acetate, some sesquiterpenes, diterpenes, and carotenoids and phytol. The mevalonate pathway, operating in the cytosol, gives rise to triterpenes, sterols, and most sesquiterpenes.

## C5 isoprenoid biosynthesis, non-mevalonate pathway (module M00096, partly present)
1. D-Glyceraldehyde 3-phosphate + Pyruvate <=> 1-Deoxy-D-xylulose 5-phosphate. Pyruvate + D-Glyceraldehyde 3-phosphate <=> 1-Deoxy-D-xylulose 5-phosphate + CO2 (R05636, EC 2.2.1.7). Catalysed by 1-deoxy-D-xylulose-5-phosphate synthase: dxs (L3Q70_03660).
2. 1-Deoxy-D-xylulose 5-phosphate => 2-C-Methyl-D-erythritol 4-phosphate. 2-C-Methyl-D-erythritol 4-phosphate + NADP+ <=> 1-Deoxy-D-xylulose 5-phosphate + NADPH + H+ (R05688, EC 1.1.1.267). Catalysed by 1-deoxy-D-xylulose-5-phosphate reductoisomerase: ispC (L3Q70_10910).
3. 2-C-Methyl-D-erythritol 4-phosphate => 4-(Cytidine 5'-diphospho)-2-C-methyl-D-erythritol. Reaction R05633.
4. 4-(Cytidine 5'-diphospho)-2-C-methyl-D-erythritol => 2-Phospho-4-(cytidine 5'-diphospho)-2-C-methyl-D-erythritol. 4-(Cytidine 5'-diphospho)-2-C-methyl-D-erythritol + ATP <=> 2-Phospho-4-(cytidine 5'-diphospho)-2-C-methyl-D-erythritol + ADP (R05634, EC 2.7.1.148). Catalysed by 4-diphosphocytidyl-2-C-methyl-D-erythritol kinase: ispE (L3Q70_06260).
5. 2-Phospho-4-(cytidine 5'-diphospho)-2-C-methyl-D-erythritol => 2-C-Methyl-D-erythritol 2,4-cyclodiphosphate. 2-Phospho-4-(cytidine 5'-diphospho)-2-C-methyl-D-erythritol <=> 2-C-Methyl-D-erythritol 2,4-cyclodiphosphate + CMP (R05637, EC 4.6.1.12). Catalysed by 2-C-methyl-D-erythritol 2,4-cyclodiphosphate synthase: ispF (L3Q70_13110).
6. 2-C-Methyl-D-erythritol 2,4-cyclodiphosphate => 1-Hydroxy-2-methyl-2-butenyl 4-diphosphate. 2-C-Methyl-D-erythritol 2,4-cyclodiphosphate + 2 Reduced ferredoxin <=> 1-Hydroxy-2-methyl-2-butenyl 4-diphosphate + H2O + 2 Oxidized ferredoxin (R08689, EC 1.17.7.1). Catalysed by (E)-4-hydroxy-3-methylbut-2-enyl-diphosphate synthase: ispG (L3Q70_20015). Alternatively: 1-Hydroxy-2-methyl-2-butenyl 4-diphosphate + H2O + Oxidized flavodoxin <=> 2-C-Methyl-D-erythritol 2,4-cyclodiphosphate + Reduced flavodoxin (R10859, EC 1.17.7.3). Catalysed by (E)-4-hydroxy-3-methylbut-2-enyl-diphosphate synthase: ispG.
7. 1-Hydroxy-2-methyl-2-butenyl 4-diphosphate => Isopentenyl diphosphate. Reaction R05884.
8. Isopentenyl diphosphate <=> Dimethylallyl diphosphate. Reaction R01123.

## C10-C20 isoprenoid biosynthesis, bacteria (module M00364, partly present)
1. Dimethylallyl diphosphate + Isopentenyl diphosphate => Geranyl diphosphate. Dimethylallyl diphosphate + Isopentenyl diphosphate <=> Diphosphate + Geranyl diphosphate (R01658, EC 2.5.1.1). Catalysed by farnesyl diphosphate synthase: ispA (L3Q70_03665).
2. Geranyl diphosphate + Isopentenyl diphosphate => trans,trans-Farnesyl diphosphate. Geranyl diphosphate + Isopentenyl diphosphate <=> Diphosphate + trans,trans-Farnesyl diphosphate (R02003, EC 2.5.1.10). Catalysed by farnesyl diphosphate synthase: ispA.
3. trans,trans-Farnesyl diphosphate + Isopentenyl diphosphate => Geranylgeranyl diphosphate. Reaction R02061.

## Further reactions
  Acetyl-CoA <=> Acetoacetyl-CoA. 2 Acetyl-CoA <=> CoA + Acetoacetyl-CoA (R00238, EC 2.3.1.9). Catalysed by acetyl-CoA C-acetyltransferase: L3Q70_08200.
  trans,trans-Farnesyl diphosphate => di-trans,poly-cis-Undecaprenyl diphosphate. trans,trans-Farnesyl diphosphate + 8 Isopentenyl diphosphate <=> di-trans,poly-cis-Undecaprenyl diphosphate + 8 Diphosphate (R06447, EC 2.5.1.31). Catalysed by undecaprenyl diphosphate synthase: L3Q70_10920.
  trans,trans-Farnesyl diphosphate => all-trans-Octaprenyl diphosphate. trans,trans-Farnesyl diphosphate + 5 Isopentenyl diphosphate <=> all-trans-Octaprenyl diphosphate + 5 Diphosphate (R09248, EC 2.5.1.90). Catalysed by octaprenyl-diphosphate synthase: ispB (L3Q70_02720).
